Path2Models BMID000000142012: Ascorbate and aldarate metabolism
Organism: Paenibacillus sp. (strain JDR-2)
5 reactions and 12 genes.
The model assigns no subsystems; reactions are grouped by the KEGG pathway of their KEGG reaction, so a group may be only a fragment of its pathway. Arrows are two-way because the pipeline did not curate directions.

1. L-ribulose-5-phosphate 4-epimerase, EC 5.1.3.4
   D-xylulose 5-phosphate(2-) <-> L-ribulose 5-phosphate(2-)  (intracellular)
   Genes: Pjdr2_4207 or MetaCyc_GH5H_4304_MONOMER

2. L-ribulose-5-phosphate 3-epimerase, EC 5.-.-.-, 5.1.3.1, 5.1.3.22
   L-xylulose 5-phosphate(2-) <-> L-ribulose 5-phosphate(2-)  (intracellular)
   Genes: Pjdr2_5565

3. 2,5-dioxopentanoate:NADP+ 5-oxidoreductase, EC 1.2.1.-, 1.2.1.26, 1.2.1.3
   H2O + NADP(+) + 2,5-dioxopentanoate <-> 2 H(+) + 2-oxoglutarate + NADPH  (intracellular)
   Genes: Pjdr2_5424 or Pjdr2_5985

4. UDP-glucose:NAD+ 6-oxidoreductase, EC 1.1.1.22
   H2O + UDP-D-glucose(2-) + 2 NAD(+) <-> 3 H(+) + 2 NADH(2-) + UDP-alpha-D-glucuronate(3-)  (intracellular)
   Genes: Pjdr2_0365 or Pjdr2_0414 or Pjdr2_5490 or MetaCyc_GH5H_405_MONOMER or MetaCyc_GH5H_454_MONOMER or MetaCyc_GH5H_5551_MONOMER or MetaCyc_GH5H_5593_MONOMER

5. D-Glucuronolactone:NAD+ oxidoreductase, EC 1.2.1.3
   3 H(+) + NADH(2-) + D-glucarate <-> D-glucurono-6,3-lactone + 2 H2O + NAD(+)  (intracellular)
   Genes: Pjdr2_5424 or Pjdr2_5985